AGORA 1.03 Enterobacter hormaechei YT3: Fructose and mannose metabolism
Organism: Enterobacter hormaechei YT3
21 reactions and 27 genes.

- L-fucose <=> L-fuculose in the cytosol. L-fucose isomerase (EC 5.3.1.3), encoded by g.31510.CDS.858.
- ATP + L-fuculose => ADP + L-Fuculose 1-phosphate + H+ in the cytosol. L-fuculokinase (EC 2.7.1.51), encoded by g.31510.CDS.689.
- L-Fuculose 1-phosphate <=> Dihydroxyacetone phosphate + (S)-lactaldehyde in the cytosol. L-fuculose 1-phosphate aldolase (EC 4.1.2.17), encoded by g.31510.CDS.48 or (g.31510.CDS.3477 or g.31510.CDS.4207).
- D-Fructose 1-phosphate <=> Dihydroxyacetone phosphate + D-Glyceraldehyde in the cytosol. D-Fructose 1-Phosphate D-Glyceraldehyde-3-Phosphate-Lyase (EC 4.1.2.13), encoded by g.31510.CDS.3839.
- L-Rhamnulose 1-phosphate <=> Dihydroxyacetone phosphate + (S)-lactaldehyde in the cytosol. Rhamnulose-1-phosphate aldolase (EC 4.1.2.19), encoded by g.31510.CDS.1624.
- ATP + D-Glyceraldehyde => ADP + Glyceraldehyde 3-phosphate + H+ in the cytosol. Triokinase (EC 2.7.1.28), encoded by g.31510.CDS.4067 or g.31510.CDS.3692.
- ATP + L-fucose => ADP + L-Fucose 1-phosphate + H+ in the cytosol. Fucokinase (EC 2.7.1.52), encoded by g.31510.CDS.932.
- ATP + D-Mannose => ADP + H+ + D-Mannose 6-phosphate in the cytosol. Hexokinase (D-Mannose:ATP) (EC 2.7.1.1, 2.7.1.7), no gene assigned.
- D-Mannose 6-phosphate <=> D-Fructose 6-phosphate in the cytosol. Mannose-6-Phosphate Isomerase (EC 5.3.1.8), encoded by (g.31510.CDS.2168 or g.31510.CDS.3633) or g.31510.CDS.354.
- D-Mannitol 1-phosphate + NAD+ <=> D-Fructose 6-phosphate + H+ + NADH in the cytosol. mannitol-1-phosphate 5-dehydrogenase (EC 1.1.1.17), encoded by g.31510.CDS.3118 or g.31510.CDS.3118.
- NAD+ + D-Sorbitol 6-phosphate <=> D-Fructose 6-phosphate + H+ + NADH in the cytosol. sorbitol-6-phosphate dehydrogenase (EC 1.1.1.140), encoded by g.31510.CDS.3915 or g.31510.CDS.3915.
- D-Mannose 1-phosphate <=> D-Mannose 6-phosphate in the cytosol. Phosphomannomutase (EC 5.4.2.8), encoded by g.31510.CDS.1734.
- GDP + H+ + D-Mannose 1-phosphate => GDP-alpha-D-mannose(2-) + phosphate in the cytosol. Mannose-1-Phosphate Guanylyltransferase (GDP) (EC 2.7.7.22), encoded by g.31510.CDS.1857 or g.31510.CDS.1857.
- GDP-alpha-D-mannose(2-) => GDP-4-dehydro-6-deoxy-alpha-D-mannose(2-) + H2O in the cytosol. GDP-D-Mannose Dehydratase (EC 4.2.1.47), encoded by g.31510.CDS.1402.
- GDP-4-dehydro-6-deoxy-alpha-D-mannose(2-) + H+ + NADPH => GDP-L-fucose(2-) + NADP+ in the cytosol. GDP-L-Fucose Synthase (EC 1.1.1.271), encoded by g.31510.CDS.1257.
- D-Mannitol + NAD+ <=> D-Fructose + H+ + NADH in the cytosol. D-mannitol dehydrogenase, encoded by g.31510.CDS.1793.
- ATP + D-Fructose => ADP + D-Fructose 6-phosphate + H+ in the cytosol. Hexokinase (D-Fructose:ATP) (EC 2.7.1.1, 2.7.1.4), encoded by g.31510.CDS.2457.
- ATP + D-Fructose => ADP + D-Fructose 1-phosphate + H+ in the cytosol. Ketohexokinase (EC 2.7.1.3), encoded by g.31510.CDS.1580.
- D-glucose <=> D-Fructose in the cytosol. xylose isomerase (EC 5.3.1.5), encoded by g.31510.CDS.3369 or (g.31510.CDS.422 or g.31510.CDS.1801).
- L-Rhamnose <=> L-Rhamnulose in the cytosol. L-rhamnose isomerase (EC 5.3.1.14), encoded by g.31510.CDS.1762 or g.31510.CDS.1762.
- ATP + L-Rhamnulose => ADP + H+ + L-Rhamnulose 1-phosphate in the cytosol. rhamnulokinase (EC 2.7.1.5), encoded by g.31510.CDS.1560.

Genes: g.31510.CDS.3839, g.31510.CDS.858, g.31510.CDS.689, g.31510.CDS.48, g.31510.CDS.3477, g.31510.CDS.4207, g.31510.CDS.932, g.31510.CDS.1257, g.31510.CDS.1402, g.31510.CDS.2457, g.31510.CDS.1580, g.31510.CDS.3118, g.31510.CDS.1857, g.31510.CDS.2168, g.31510.CDS.3633, g.31510.CDS.354, g.31510.CDS.1793, g.31510.CDS.1734, g.31510.CDS.1762, g.31510.CDS.1560, g.31510.CDS.1624, g.31510.CDS.3915, g.31510.CDS.4067, g.31510.CDS.3692, g.31510.CDS.3369, g.31510.CDS.422, g.31510.CDS.1801